Riboflavin metabolism in Rhodospirillum photometricum DSM 122
Subsystem of Path2Models BMID000000140490, a genome-scale metabolic model of Rhodospirillum photometricum DSM 122. It holds 10 reactions and 7 genes.
The model assigns no subsystems; reactions are grouped by the KEGG pathway of their KEGG reaction, so a group may be only a fragment of its pathway. Arrows are two-way because the pipeline did not curate directions.

- H(+) + ATP + flavin mononucleotide <-> diphosphate(3-) + FAD in the intracellular. ATP:FMN adenylyltransferase (EC 2.7.7.2), encoded by RSPPHO_02541. KEGG R00161.
- 3 H2O + GTP <-> 2 H(+) + diphosphate(3-) + formate + 2,5-diamino-4-hydroxy-6-(5-phosphonatoribosylamino)pyrimidine(3-) in the intracellular. GTP 7,8-8,9-dihydrolase (diphosphate-forming) (EC 3.5.4.25), encoded by RSPPHO_00914 or RSPPHO_01053. KEGG R00425.
- H(+) + H2O + 2,5-diamino-4-hydroxy-6-(5-phosphonatoribosylamino)pyrimidine(3-) <-> NH4(+) + 5-amino-6-(5-phospho-D-ribosylamino)uracil in the intracellular. 2,5-Diamino-6-hydroxy-4-(5-phosphoribosylamino)-pyrimidine 2-aminohydrolase (EC 3.5.4.26), encoded by RSPPHO_00916. KEGG R03459.
- H(+) + 5-amino-6-(5-phospho-D-ribosylamino)uracil + NADPH <-> 5-amino-6-(5-phospho-D-ribitylamino)uracil + NADP(+) in the intracellular. 5-amino-6-(5-phosphoribitylamino)uracil:NADP+ 1'-oxidoreductase (EC 1.1.1.193), encoded by RSPPHO_00916. KEGG R03458.
- H(+) + 1-deoxy-L-glycero-tetrulose 4-phosphate + formate <-> D-ribulose 5-phosphate(2-) in the intracellular. D-ribulose 5-phosphate formate-lyase (L-3,4-dihydroxybutan-2-one 4-phosphate-forming) (EC 4.1.99.12), encoded by RSPPHO_00914 or RSPPHO_01053. KEGG R07281.
- H(+) + flavin mononucleotide + ADP <-> riboflavin + ATP in the intracellular. ATP:riboflavin 5'-phosphotransferase (EC 2.7.1.26), encoded by RSPPHO_02541. KEGG R00549.
- H(+) + riboflavin + 5-amino-6-(D-ribitylamino)uracil <-> H(+) + 2 6,7-dimethyl-8-(1-D-ribityl)lumazine in the intracellular. 6,7-Dimethyl-8-(1-D-ribityl)lumazine:6,7-dimethyl-8-(1-D-ribityl)lumazine 2,3-butanediyltransferase (EC 2.5.1.9), encoded by RSPPHO_00915. KEGG R00066.
- H(+) + 6,7-dimethyl-8-(1-D-ribityl)lumazine + 2 H2O + phosphate <-> H(+) + 1-deoxy-L-glycero-tetrulose 4-phosphate + 5-amino-6-(D-ribitylamino)uracil in the intracellular. 5-amino-6-(D-ribitylamino)uracil butanedionetransferase (EC 2.5.1.78, 2.5.1.9), encoded by RSPPHO_00913. KEGG R04457.
- H(+) + CDP + flavin mononucleotide <-> riboflavin + CTP(3-) in the intracellular. CTP:riboflavin 5'-phosphotransferase (EC 2.7.1.161), encoded by RSPPHO_02541. KEGG R08574.
- 5,6-dimethylbenzimidazole + H2O + D-erythrose 4-phosphate(2-) <-> FMNH2 + dioxygen in the intracellular. R09083 (EC 1.14.99.40), encoded by RSPPHO_01505. KEGG R09083.

Genes: RSPPHO_00914, RSPPHO_01053, RSPPHO_02541, RSPPHO_00916, RSPPHO_00913, RSPPHO_00915, RSPPHO_01505